# Cardiolipin Biosynthesis CL(a-13:0/i-15:0/a-21:0/a-15:0) (SMP0046296, PW047202)

Organism: Homo sapiens
Category: Disease

## Description
Cardiolipin (CL) is an important component of the inner mitochondrial membrane where it constitutes about 20% of the total lipid composition. It is essential for the optimal function of numerous enzymes that are involved in mitochondrial energy metabolism. (Wikipedia) Cardiolipin biosynthesis occurs mainly in the mitochondria, but there also exists an alternative synthesis route for CDP-diacylglycerol that takes place in the endoplasmic reticulum. This second route may supplement this pathway. All membrane-localized enzymes are coloured dark green in the image. First, dihydroxyacetone phosphate (or glycerone phosphate) from glycolysis is used by the cytosolic enzyme glycerol-3-phosphate dehydrogenase [NAD(+)] to synthesize sn-glycerol 3-phosphate. Second, the mitochondrial outer membrane enzyme glycerol-3-phosphate acyltransferase esterifies an acyl-group to the sn-1 position of sn-glycerol 3-phosphate to form 1-acyl-sn-glycerol 3-phosphate (lysophosphatidic acid or LPA). Third, the enzyme 1-acyl-sn-glycerol-3-phosphate acyltransferase converts LPA into phosphatidic acid (PA or 1,2-diacyl-sn-glycerol 3-phosphate) by esterifying an acyl-group to the sn-2 position of the glycerol backbone. PA is then transferred to the inner mitochondrial membrane to continue cardiolipin synthesis. Fourth, magnesium-dependent phosphatidate cytidylyltransferase catalyzes the conversion of PA into CDP-diacylglycerol. Fifth, CDP-diacylglycerol--glycerol-3-phosphate 3-phosphatidyltransferase synthesizes phosphatidylglycerophosphate (PGP). Sixth, phosphatidylglycerophosphatase and protein-tyrosine phosphatase dephosphorylates PGP to form phosphatidylglycerol (PG). Last, cardiolipin synthase catalyzes the synthesis of cardiolipin by transferring a phosphatidyl group from a second CDP-diacylglycerol to PG. It requires a divalent metal cation cofactor. Newly synthesized cardiolipins undergo remodeling, a process carried out by the enzyme tafazzin. A mutated tafazzin gene disrupts this post-synthetic remodeling and causes Barth syndrome (BTHS), an X-linked human disease (PMID: 16973164). BTHS patients seem to lack acyl specificity and consequently, many potential cardiolipin species can exist (PMID: 16226238).

## Proteins
Phosphatidate cytidylyltransferase 2 (CDS2, O95674); Cardiolipin synthase (CRLS1, Q9UJA2); CDP-diacylglycerol--glycerol-3-phosphate 3-phosphatidyltransferase, mitochondrial (PGS1, Q32NB8); Glycerol-3-phosphate acyltransferase 1, mitochondrial (GPAM, Q9HCL2); Glycerol-3-phosphate dehydrogenase [NAD(+)], cytoplasmic (GPD1, P21695); Phosphatidylglycerophosphatase and protein-tyrosine phosphatase 1 (PTPMT1, Q8WUK0); 1-acyl-sn-glycerol-3-phosphate acyltransferase epsilon (AGPAT5, Q9NUQ2)

## Metabolites
Anteisotridecanoyl-CoA; CDP-DG(a-13:0/i-15:0); CDP-DG(a-21:0/a-15:0); CL(a-13:0/i-15:0/a-21:0/a-15:0); Coenzyme A; Cytidine monophosphate; Cytidine triphosphate; Dihydroxyacetone phosphate; Glycerol 3-phosphate; Hydrogen Ion; Isopentadecanoyl-CoA; LPA(a-13:0/0:0); NAD; NADH; PA(a-13:0/i-15:0); PG(a-13:0/i-15:0); PGP(a-13:0/i-15:0); Phosphate; Pyrophosphate; Water

## Steps
1. NADH + Dihydroxyacetone phosphate + Hydrogen Ion => NAD + Glycerol 3-phosphate; catalysed by Glycerol-3-phosphate dehydrogenase [NAD(+)], cytoplasmic (GPD1)
2. Anteisotridecanoyl-CoA + Glycerol 3-phosphate => Coenzyme A + LPA(a-13:0/0:0); catalysed by Glycerol-3-phosphate acyltransferase 1, mitochondrial (GPAM)
3. Isopentadecanoyl-CoA + LPA(a-13:0/0:0) => Coenzyme A + PA(a-13:0/i-15:0); catalysed by 1-acyl-sn-glycerol-3-phosphate acyltransferase epsilon (AGPAT5)
4. Cytidine triphosphate + PA(a-13:0/i-15:0) => CDP-DG(a-13:0/i-15:0) + Pyrophosphate; catalysed by Phosphatidate cytidylyltransferase 2 (CDS2); EC 2.7.7.41
5. CDP-DG(a-13:0/i-15:0) + Glycerol 3-phosphate => Cytidine monophosphate + PGP(a-13:0/i-15:0); catalysed by CDP-diacylglycerol--glycerol-3-phosphate 3-phosphatidyltransferase, mitochondrial (PGS1); EC 2.7.8.5
6. Water + PGP(a-13:0/i-15:0) => PG(a-13:0/i-15:0) + Phosphate; catalysed by Phosphatidylglycerophosphatase and protein-tyrosine phosphatase 1 (PTPMT1)
7. CDP-DG(a-21:0/a-15:0) + PG(a-13:0/i-15:0) => CL(a-13:0/i-15:0/a-21:0/a-15:0) + Cytidine monophosphate; catalysed by Cardiolipin synthase (CRLS1)

## Linked pathways
Glycolysis via Dihydroxyacetone phosphate

## References
PMID 16678169, PMID 21173190, PMID 22409430, PMID 18238778, PMID 16460752, PMID 24549054, PMID 7772607, PMID 14702039, PMID 17974005